Galactose metabolism in an organism or community that the file does not name
Subsystem of 1018 (emmaatlls/git_repository_emma), a genome-scale metabolic model of an organism or community that the file does not name. It holds 3 reactions and 2 genes.
The model file names no subsystems; reactions are grouped by the subsystem or pathway that their identifiers have in BiGG, VMH, KEGG or MetaCyc, so a group may be only a fragment of its pathway.

1. Galactose-6-phosphate isomerase
   D-Galactose 6-phosphate <=> D-Tagatose 6-phosphate  (cytosol)
   Genes: ALHEKM_04555

2. CT6PT
   CTP + D-Tagatose 6-phosphate => CDP + H+ + D-Tagatose 1,6-biphosphate  (cytosol)
   Genes: ALHEKM_06015

3. UT6PT
   D-Tagatose 6-phosphate + UTP => H+ + D-Tagatose 1,6-biphosphate + UDP  (cytosol)
   Genes: ALHEKM_06015

Genes: ALHEKM_06015, ALHEKM_04555